Pyruvate metabolism in Lactobacillus johnsonii
Subsystem of Lactobacillus johnsonii strain UBA1154 (Tjmoutinho/Lactobacillus), a genome-scale metabolic model of Lactobacillus johnsonii. It holds 7 reactions and 8 genes.
The model file names no subsystems; reactions are grouped by the subsystem or pathway that their identifiers have in BiGG, VMH, KEGG or MetaCyc, so a group may be only a fragment of its pathway.

- 2 Cytochrome c3+ + D-Lactate <=> Pyruvate + 2 H+ + 2 Cytochrome c2+ in the cytosol. (R)-Lactate:ferricytochrome-c 2-oxidoreductase (EC 1.1.2.4), encoded by 33959_._343_._peg_._841.
- O2 + Phosphate + Pyruvate + H+ => CO2 + H2O2 + Acetylphosphate in the cytosol. Pyruvate:oxygen 2-oxidoreductase (phosphorylating) (EC 1.2.3.3), encoded by 33959_._343_._peg_._427.
- NAD + D-Lactate <=> NADH + Pyruvate + H+ in the cytosol. (R)-Lactate:NAD+ oxidoreductase (EC 1.1.1.28), encoded by 33959_._343_._peg_._841 or 33959_._343_._peg_._841.
- 2 Cytochrome c3+ + L-Lactate <=> Pyruvate + 2 H+ + 2 Cytochrome c2+ in the cytosol. (S)-Lactate:ferricytochrome-c 2-oxidoreductase (EC 1.1.2.3), encoded by 33959_._343_._peg_._1263 or 33959_._343_._peg_._181 or 33959_._343_._peg_._223.
- Phosphate + Oxaloacetate + H+ <=> H2O + CO2 + Phosphoenolpyruvate in the cytosol. phosphate:oxaloacetate carboxy-lyase (adding phosphate;phosphoenolpyruvate-forming) (EC 4.1.1.31), encoded by 33959_._343_._peg_._846.
- Oxaloacetate + H+ => CO2 + Pyruvate in the cytosol. oxaloacetate carboxy-lyase (pyruvate-forming) (EC 1.1.1.38, 1.1.1.40, 4.1.1.112), encoded by 33959_._343_._peg_._217.
- L-Lactate <=> Formate + Acetaldehyde in the cytosol. (S)-lactate acetaldehyde-lyase (formate-forming) (EC 4.1.2.36), encoded by 33959_._343_._peg_._1110.